# beta-Alanine metabolism - Geobacillus sp. 12AMOR1
KEGG pathway gea00410
Organism: Geobacillus sp. 12AMOR1 (Prokaryotes > Bacteria > Bacilli > Geobacillus)
Projected from a reference pathway through KEGG orthologs, so not all of it need apply to this organism.
Class: Metabolism > Metabolism of other amino acids

Reactions:
- beta-Alanine => Pantothenate. ATP + (R)-Pantoate + beta-Alanine <=> AMP + Diphosphate + Pantothenate (R02473, EC 6.3.2.1). Catalysed by pantoate--beta-alanine ligase: panC (GARCT_02154).
- L-Aspartate => beta-Alanine. L-Aspartate <=> beta-Alanine + CO2 (R00489, EC 4.1.1.11). Catalysed by aspartate 1-decarboxylase: panD (GARCT_02153).
- 3-Ureidopropionate <=> beta-Alanine. 3-Ureidopropionate + H2O <=> beta-Alanine + CO2 + Ammonia (R00905, EC 3.5.1.6). Catalysed by beta-ureidopropionase / N-carbamoyl-L-amino-acid hydrolase: amaB (GARCT_01730), hyuC (GARCT_02052).
